Nicotinate and nicotinamide metabolism in an organism or community that the file does not name
Subsystem of Model Exported from COBRA Toolbox (emilpaulitz/PCM), a genome-scale metabolic model of an organism or community that the file does not name. It holds 13 reactions and 2 genes.

1. NAD+ phosphohydrolase (R00103), EC 3.6.1.22, 3.6.1.9
   H2O, water + NAD+ + 0.00900115 prot_Q94A82 => Adenosine 5-monophosphate + 2 H+, proton + Nicotinamide D-ribonucleotide  (chloroplast)
   Genes: At5g20070
   Rhea 11800, 11801; KEGG R00103; MetaNetX MNXR145755
   Note: Imported from aragem model, gpr from Uniprot

2. ATP:nicotinamide-nucleotide adenylyltransferase (R00137), EC 2.7.7.1, 2.7.7.18
   Adenosine 5-triphosphate + H+, proton + Nicotinamide D-ribonucleotide + 0.447505 prot_standard => Diphosphate, Pyrophosphate + NAD+  (chloroplast)
   Rhea 21360, 21361; KEGG R00137; MetaNetX MNXR95841
   Note: Evidence and GPR from Uniprot or BRENDA

3. nicotinamide amidohydrolase (R01268), EC 3.5.1.19
   H2O, water + H+, proton + Nicotinamide + 0.447505 prot_standard => Nicotinate + Ammonia  (chloroplast)
   Rhea 14545, 14546; KEGG R01268; MetaNetX MNXR101977
   Note: Evidence and GPR from Uniprot or BRENDA

4. 5-phospho-alpha-D-ribose 1-diphosphate:nicotinate ligase (ADP, diphosphate-forming) (R01724), EC 6.3.4.21
   H2O, water + Adenosine 5-triphosphate + Nicotinate + 5-Phosphoribosyl 1-pyrophosphate + 0.447505 prot_standard => Adenosine 5-diphosphate + Orthophosphate + Diphosphate, Pyrophosphate + H+, proton + Nicotinic acid ribonucleotide  (chloroplast)
   Rhea 36163, 36164; KEGG R01724; MetaNetX MNXR188489
   Note: Evidence and GPR from Uniprot or BRENDA

5. ATP:nicotinamide-nucleotide adenylyltransferase (R03005), EC 2.7.7.1, 2.7.7.18
   Adenosine 5-triphosphate + H+, proton + Nicotinic acid ribonucleotide + 0.447505 prot_standard => Diphosphate, Pyrophosphate + Deamino-NAD+  (chloroplast)
   Rhea 22860, 22861; KEGG R03005; MetaNetX MNXR188513
   Note: Evidence and GPR from Uniprot or BRENDA

6. deamido-NAD+:ammonia ligase (AMP-forming) (R00189), EC 6.3.1.5, 6.3.5.1
   Adenosine 5-triphosphate + Deamino-NAD+ + Ammonia + 0.447505 prot_standard => Adenosine 5-monophosphate + Diphosphate, Pyrophosphate + H+, proton + NAD+  (chloroplast)
   Rhea 21188, 21189; KEGG R00189; MetaNetX MNXR188487
   Note: Evidence and GPR from Uniprot or BRENDA

7. deamido-NAD+:L-glutamine amido-ligase (AMP-forming) (R00257), EC 6.3.5.1
   H2O, water + Adenosine 5-triphosphate + Glutamine + Deamino-NAD+ + 0.447505 prot_standard => Adenosine 5-monophosphate + Diphosphate, Pyrophosphate + Glutamate + H+, proton + NAD+  (chloroplast)
   Rhea 24384, 24385; KEGG R00257; MetaNetX MNXR190938
   Note: Evidence and GPR from Uniprot or BRENDA

8. deamino-NAD+ nucleotidohydrolase (R03004), EC 3.6.1.22, 3.6.1.9
   H2O, water + Deamino-NAD+ + 0.00900115 prot_Q94A82 => Adenosine 5-monophosphate + 2 H+, proton + Nicotinic acid ribonucleotide  (chloroplast)
   Genes: At5g20070
   KEGG R03004; MetaNetX MNXR190936
   Note: Imported from aragem model, gpr from Uniprot

9. NADPH:NAD+ oxidoreductase (R00112), EC 1.6.1.1, 1.6.1.2, 1.6.1.3
   NADPH + NAD+ + 0.447505 prot_standard => NADH + NADP+  (chloroplast)
   Rhea 11692, 11693; KEGG R00112; MetaNetX MNXR101898

10. NADPH:NAD+ oxidoreductase (reversible) (R00112_REV), EC 1.6.1.1, 1.6.1.2, 1.6.1.3
   NADH + NADP+ + 0.447505 prot_standard => NADPH + NAD+  (chloroplast)
   Rhea 11692, 11693; KEGG R00112; MetaNetX MNXR101898

11. NADP+ 2'-phosphohydrolase (R00118), EC 3.1.3.108
   H2O, water + NADP+ + 0.447505 prot_standard => Orthophosphate + NAD+  (chloroplast)
   Rhea 28050, 28051; KEGG R00118; MetaNetX MNXR101798
   Note: Evidence and GPR from Uniprot or BRENDA

12. L-aspartate:oxygen oxidoreductase (R00481), EC 1.4.3.16
   O2, oxygen + Aspartate + 1.56284 prot_G01284 => Hydrogen peroxide + iminoaspartate  (chloroplast)
   Genes: ATSus_1_5G22520
   Rhea 25876, 25877; KEGG R00481; MetaNetX MNXR198894

13. succinate-semialdehyde:NAD+ oxidoreductase (R00713), EC 1.2.1.16, 1.2.1.24
   H2O, water + Succinate semialdehyde + NAD+ + 0.447505 prot_standard => NADH + Succinate + H+, proton  (chloroplast)
   Rhea 13217, 13218; KEGG R00713; MetaNetX MNXR104540
   Note: Evidence and GPR from Uniprot or BRENDA